Drug metabolism - cytochrome P450 in Lactobacillus crispatus
Subsystem of Lactobacillus crispatus CTV-05 (Tjmoutinho/Lactobacillus), a genome-scale metabolic model of Lactobacillus crispatus. It holds 3 reactions and 2 genes.
The model file names no subsystems; reactions are grouped by the subsystem or pathway that their identifiers have in BiGG, VMH, KEGG or MetaCyc, so a group may be only a fragment of its pathway.

- NAD + 4-Hydroxy-5-phenyltetrahydro-1,3-oxazin-2-one <-> NADH + H+ + 5-Phenyl-1,3-oxazinane-2,4-dione in the cytosol. 4-hydroxy-5-phenyltetrahydro-1,3-oxazin-2-one:NAD+ oxidoreductase (EC 1.1.1.1), encoded by 440496_._3_._peg_._2224 or 440496_._3_._peg_._2225.
- NADH + H+ + Aldophosphamide <-> NAD + Alcophosphamide in the cytosol. alcophosphamide:NAD+ oxidoreductase (EC 1.1.1.1), encoded by 440496_._3_._peg_._2224 or 440496_._3_._peg_._2225.
- NAD + 2-Phenyl-1,3-propanediol monocarbamate <-> NADH + H+ + 3-Carbamoyl-2-phenylpropionaldehyde in the cytosol. 2-phenyl-1,3-propanediol monocarbamate:NAD+ oxidoreductase (EC 1.1.1.1), encoded by 440496_._3_._peg_._2224 or 440496_._3_._peg_._2225.

Genes: 440496_._3_._peg_._2224, 440496_._3_._peg_._2225